One subsystem of iCY1106 (ModelSEED/ModelSEEDDatabase), a genome-scale metabolic model of an organism or community that the file does not name: 17 reactions and 22 genes.

reaction | equation | compartment | EC | gene rule | PMID
Acetolactate synthase | pyruvate + H+ + 2-oxobutanoate → CO2 + (s)-2-aceto-2-hydroxybutanoate | mitochondrion | 2.2.1.6 | MA-120-147 and MA-120-150 and MA-182-73 | -
phosphatidylinositol bisphosphatase | H2O + 1-Phosphatidyl-1D-myo-inositol 3,4-bisphosphate → H+ + orthophosphate + 1-phosphatidyl-1d-myo-inositol 3-phosphate | cytoplasm | 3.1.3.66 | MA-210-29 | -
1-phosphatidylinositol 4-kinase | adenosine 5'-triphosphate + H2O + 1-phosphatidyl-1d-myo-inositol 3-phosphate → adenosine 5'-diphosphate + orthophosphate + 1-phosphatidyl-1d-myo-inositol 4-phosphate | cytoplasm | 2.7.1.67 | (MA-326-98) or (MA-182-81) or (MA-90-284) | -
1-phosphatidylinositol-4-phosphate 5-kinase | adenosine 5'-triphosphate + H+ + 1-phosphatidyl-1d-myo-inositol 4-phosphate → adenosine 5'-diphosphate + 1-phosphatidyl-1d-myo-inositol 4,5-bisphosphates | cytoplasm | 2.7.1.68 | (MA-090-453) or (MA-297-552) | -
aspartate carbamoyltransferase | H2O + Phosphatidylinositol-3,4,5-trisphosphate ⇌ H+ + orthophosphate + 1-phosphatidyl-1d-myo-inositol 4,5-bisphosphates | cytoplasm | 3.1.3.67 | MA-184-417 | -
phosphoinositide phospholipase C | H2O + 1-phosphatidyl-1d-myo-inositol 4,5-bisphosphates ⇌ H+ + 1D-myo-inositol 1,4,5-trisphosphate + 1,2-Diacyl-sn-glycerol | cytoplasm | 3.1.4.11 | MA-213-419 | -
1-phosphatidylinositol-3-phosphate 5-kinase | adenosine 5'-triphosphate + H+ + 1-phosphatidyl-1d-myo-inositol 3-phosphate → adenosine 5'-diphosphate + 1-phosphatidyl-1d-myo-inositol 3,5-bisphosphate | cytoplasm | 2.7.1.150 | MA-111-24 | -
inositol-3,4-bisphosphate 4-phosphatase | H+ + H2O + D-myo-Inositol 3,4-bisphosphate → orthophosphate + 1d-myo-inositol 3-phosphate | mitochondrion | 3.1.3.66 | MA-210-19 | -
myo-inositol-1(or 4)-monophosphatase | H+ + H2O + inositol 4-phosphate → orthophosphate + myo-inositol | cytoplasm | 3.1.3.25 | MA-213-355 | -
CDP-diacylglycerol-inositol 3-phosphatidyltransferase | myo-inositol + cdpdiacylglycerol ⇌ 1-phosphatidyl-1d-myo-inositols + cytidine-5'-monophosphate | cytoplasm | 2.7.8.11 | MA-213-551 | -
phosphatidylinositol 3-kinase | adenosine 5'-triphosphate + H+ + 1-phosphatidyl-1d-myo-inositols → adenosine 5'-diphosphate + 1-phosphatidyl-1d-myo-inositol 3-phosphate | cytoplasm | 2.7.1.137 | (MA-072-102) or (MA-334-451) | -
myo-inositol-1-phosphate synthase | alpha-d-glucose 6-phosphate ⇌ 1d-myo-inositol 3-phosphate | cytoplasm | 5.5.1.4 | MA-153-326 | -
inositol-phosphate phosphatase | H+ + H2O + 1d-myo-inositol 3-phosphate → orthophosphate + myo-inositol | cytoplasm | 3.1.3.25 | (MA-213-355) or (MA-120-492) | -
MINPP1; multiple inositol-polyphosphate phosphatase | H+ + H2O + 1D-myo-Inositol 1,3,4,5-tetrakisphosphate → orthophosphate + 1D-myo-inositol 1,4,5-trisphosphate | cytoplasm | 3.1.3.62 | MA-153-184 | -
inositol-polyphosphate multikinase | adenosine 5'-triphosphate + Inositol 1,4,5,6-tetrakisphosphate → H+ + adenosine 5'-diphosphate + Inositol 1,3,4,5,6-pentakisphosphate | cytoplasm | 2.7.1.151 | MA-072-79 | -
inositol-pentakisphosphate 2-kinase | adenosine 5'-triphosphate + Inositol 1,3,4,5,6-pentakisphosphate → H+ + adenosine 5'-diphosphate + Phytate;myo-Inositol hexakisphosphate | cytoplasm | 2.7.1.158 | MA-334-342 | -
1D-myo-Inositol-1,2-cyclic-phosphate 2-inositolphosphohydrolase;myo-inositol-1(or 4)-monophosphatase | 2 H2O + 1D-myo-inositol 1,2-cyclic phosphate → orthophosphate + myo-inositol | cytoplasm | 3.1.3.25 | MA-213-355 | -

Subsystem: Carbohydrate Metabolism:Inositol phosphate metabolism